# Cardiolipin Biosynthesis CL(15:0/15:0/i-20:0/i-21:0) (SMP0204642)

Organism: Homo sapiens
Category: Metabolite Pathway / Metabolic

## Reactions among these elements
1. Dihydroxyacetone phosphate + NADH => Glycerol 3-phosphate + NAD; enzyme: Glycerol-3-phosphate dehydrogenase [NAD(+)], cytoplasmic (GPD1)
2. CDP-DG(15:0/15:0) + Glycerol 3-phosphate => PGP(15:0/15:0) + Cytidine monophosphate; enzyme: CDP-diacylglycerol--glycerol-3-phosphate 3-phosphatidyltransferase, mitochondrial
3. Pentadecanoyl-CoA + Glycerol 3-phosphate => Coenzyme A + LysoPA(15:0/0:0); enzyme: Glycerol-3-phosphate acyltransferase (GPAM), glycerol-3-phosphate acyltransferase
4. LysoPA(15:0/0:0) + Pentadecanoyl-CoA => Coenzyme A + PA(15:0/15:0); enzyme: 1-Acyl-sn-glycerol-3-phosphate acyltransferase epsilon

## Proteins
Glycerol-3-phosphate dehydrogenase [NAD(+)], cytoplasmic (GPD1, P21695); 1-Acyl-sn-glycerol-3-phosphate acyltransferase epsilon (AGPAT5, Q9NUQ2); Phosphatidate cytidylyltransferase 2 (CDS2, O95674); CDP-diacylglycerol--glycerol-3-phosphate 3-phosphatidyltransferase, mitochondrial (PGS1, Q32NB8); Phosphatidylglycerophosphatase and protein-tyrosine phosphatase 1 (PTPMT1, Q8WUK0); Cardiolipin synthase (CRLS1, Q9UJA2); Glycerol-3-phosphate acyltransferase

## Genes in the diagram
GPAM

## Metabolites
CDP-DG(15:0/15:0); CDP-DG(i-20:0/i-21:0); Coenzyme A; Cytidine monophosphate; Cytidine triphosphate; Dihydroxyacetone phosphate; Glycerol 3-phosphate; Hydrogen Ion; LysoPA(15:0/0:0); NAD; NADH; PA(15:0/15:0); Pentadecanoyl-CoA; PG(16:0/16:0); PGP(15:0/15:0); Phosphate; Pyrophosphate; Water

## Summary
Cardiolipin (CL) is an important component of the inner mitochondrial membrane where it constitutes about 20% of the total lipid composition. It is essential for the optimal function of numerous enzymes that are involved in mitochondrial energy metabolism (Wikipedia). Cardiolipin biosynthesis occurs mainly in the mitochondria, but there also exists an alternative synthesis route for CDP-diacylglycerol that takes place in the endoplasmic reticulum. This second route may supplement this pathway. All membrane-localized enzymes are coloured dark green in the image. First, dihydroxyacetone phosphate (or glycerone phosphate) from glycolysis is used by the cytosolic enzyme glycerol-3-phosphate dehydrogenase [NAD(+)] to synthesize sn-glycerol 3-phosphate. Second, the mitochondrial outer membrane enzyme glycerol-3-phosphate acyltransferase esterifies an acyl-group to the sn-1 position of sn-glycerol 3-phosphate to form 1-acyl-sn-glycerol 3-phosphate (lysophosphatidic acid or LPA). Third, the enzyme 1-acyl-sn-glycerol-3-phosphate acyltransferase converts LPA into phosphatidic acid (PA or 1,2-diacyl-sn-glycerol 3-phosphate) by esterifying an acyl-group to the sn-2 position of the glycerol backbone. PA is then transferred to the inner mitochondrial membrane to continue cardiolipin synthesis. Fourth, magnesium-dependent phosphatidate cytidylyltransferase catalyzes the conversion of PA into CDP-diacylglycerol. Fifth, CDP-diacylglycerol--glycerol-3-phosphate 3-phosphatidyltransferase synthesizes phosphatidylglycerophosphate (PGP). Sixth, phosphatidylglycerophosphatase and protein-tyrosine phosphatase dephosphorylates PGP to form phosphatidylglycerol (PG). Last, cardiolipin synthase catalyzes the synthesis of cardiolipin by transferring a phosphatidyl group from a second CDP-diacylglycerol to PG. It requires a divalent metal cation cofactor.

## References
PMID 16678169, PMID 21173190, PMID 22409430, PMID 18238778, PMID 24549054, PMID 7772607, PMID 14702039, PMID 17974005